One subsystem of JCP8151B.KEGGprot (emmamglass/reconstructor), a genome-scale metabolic model of an organism or community that the file does not name: 36 reactions and 6 genes.
The model file names no subsystems; reactions are grouped by the subsystem or pathway that their identifiers have in BiGG, VMH, KEGG or MetaCyc, so a group may be only a fragment of its pathway.
Gene identifiers with a prefix, such as gvg:HMPREF0421_21230, appear to be sequence matches in KEGG and can belong to other species.

1. ACCOACr, EC 6.4.1.2
   Acetyl-CoA + ATP + H2CO3 -> Malonyl-CoA + ADP + Phosphate + H+  (cytosol)
   Genes: gvg:HMPREF0421_21230

2. FabD, EC 2.3.1.39, 2.3.1.85, 2.3.1.86
   H+ + Malonyl-CoA + ACP <-> CoA + Malonyl-acyl-carrierprotein-  (cytosol)
   Genes: gvg:HMPREF0421_21228 or gva:HMPREF0424_1197

3. 3-oxoacyl-[acyl-carrier-protein] synthase, EC 2.3.1.179, 2.3.1.180, 2.3.1.41
   Myristoyl-ACP + Malonyl-acyl-carrierprotein- <-> 3-oxohexadecanoyl-acp + ACP + CO2  (cytosol)
   Genes: gvg:HMPREF0421_21228 or gva:HMPREF0424_1197

4. (3R)-3-Hydroxypalmitoyl-[acyl-carrier-protein]:NADP+ oxidoreductase, EC 1.1.1.100, 2.3.1.85, 2.3.1.86
   R-3-hydroxypalmitoyl-acyl-carrierprotein- + NADP + 2 H+ <-> NADPH + 3-oxohexadecanoyl-acp  (cytosol)
   Genes: gvg:HMPREF0421_21228 or gva:HMPREF0424_1197

5. Acetoacetyl-[Acyl-Carrier Protein] Synthase, EC 2.3.1.179, 2.3.1.180, 2.3.1.41
   Acetyl-ACP + Malonyl-acyl-carrierprotein- <-> Acetoacetyl-ACP + CO2 + ACP  (cytosol)
   Genes: gvg:HMPREF0421_21228 or gva:HMPREF0424_1197

6. (3R)-3-Hydroxybutanoyl-[acyl-carrier protein]:NADP+ oxidoreductase, EC 1.1.1.100, 2.3.1.85, 2.3.1.86
   (R)-3-Hydroxybutanoyl-[acyl-carrier protein] + NADP <-> NADPH + Acetoacetyl-ACP  (cytosol)
   Genes: gvg:HMPREF0421_21228 or gva:HMPREF0424_1197

7. 3-Oxoacyl-[Acyl-Carrier-Protein] Synthase Homolog, EC 2.3.1.-, 2.3.1.179, 2.3.1.41
   hexadecanoyl-acp + H+ + Malonyl-acyl-carrierprotein- <-> 3-Oxostearoyl-[acp] + CO2 + ACP  (cytosol)
   Genes: gvg:HMPREF0421_21228 or gva:HMPREF0424_1197

8. Beta-Ketoacyl-Acp Synthetase, EC 2.3.1.179, 2.3.1.180, 2.3.1.41
   Dodecanoyl-ACP + Malonyl-acyl-carrierprotein- <-> CO2 + 3-oxotetradecanoyl-acp + ACP  (cytosol)
   Genes: gvg:HMPREF0421_21228 or gva:HMPREF0424_1197

9. 3-Oxo-Meristoyl-[Acyl-Carrier Protein] Reductase, EC 1.1.1.100, 2.3.1.85, 2.3.1.86
   HMA + NADP <-> 3-oxotetradecanoyl-acp + NADPH  (cytosol)
   Genes: gvg:HMPREF0421_21228 or gva:HMPREF0424_1197

10. 3-oxo-dodecanoyl-[acyl-carrier protein] synthase, EC 2.3.1.179, 2.3.1.180, 2.3.1.41
   Decanoyl-ACP + Malonyl-acyl-carrierprotein- <-> CO2 + 3-oxododecanoyl-acp + ACP  (cytosol)
   Genes: gvg:HMPREF0421_21228 or gva:HMPREF0424_1197

11. 3-Oxo-Dodecanoyl-[Acyl-Carrier Protein] Reductase, EC 1.1.1.100, 2.3.1.85, 2.3.1.86
   D-3-Hydroxydodecanoyl-[acp] + NADP <-> 3-oxododecanoyl-acp + NADPH  (cytosol)
   Genes: gvg:HMPREF0421_21228 or gva:HMPREF0424_1197

12. 3-oxo-decanoyl-[acyl-carrier protein] synthase, EC 2.3.1.179, 2.3.1.180, 2.3.1.41
   Octanoyl-ACP + Malonyl-acyl-carrierprotein- <-> 3-oxodecanoyl-acp + CO2 + ACP  (cytosol)
   Genes: gvg:HMPREF0421_21228 or gva:HMPREF0424_1197

13. (3R)-3-Hydroxydecanoyl-[acyl-carrier-protein]:NADP+ oxidoreductase, EC 1.1.1.100, 2.3.1.85, 2.3.1.86
   (R)-3-Hydroxydecanoyl-[acyl-carrier protein] + NADP <-> NADPH + H+ + 3-oxodecanoyl-acp  (cytosol)
   Genes: gvg:HMPREF0421_21228 or gva:HMPREF0424_1197

14. 3-oxoacyl-[acyl-carrier-protein] synthase III, beta-ketoacyl-ACP synthase III / 3-ketoacyl-acyl carrier protein synthase III (KAS III), EC 2.3.1.179, 2.3.1.180, 2.3.1.38
   Acetyl-CoA + ACP <-> CoA + Acetyl-ACP  (cytosol)
   Genes: gvg:HMPREF0421_21228 or gva:HMPREF0424_1197

15. 3-oxo-hexanoyl-[acyl-carrier protein] synthase, EC 2.3.1.179, 2.3.1.180, 2.3.1.41
   Butyryl-ACP + Malonyl-acyl-carrierprotein- <-> 3-Oxohexanoyl-[acp] + CO2 + ACP  (cytosol)
   Genes: gvg:HMPREF0421_21228 or gva:HMPREF0424_1197

16. 3-Hydroxyhexanoyl-[Acyl-Carrier Protein] Reductase, EC 1.1.1.100, 2.3.1.85, 2.3.1.86
   NADP + D-3-Hydroxyhexanoyl-[acp] <-> NADPH + 3-Oxohexanoyl-[acp]  (cytosol)
   Genes: gvg:HMPREF0421_21228 or gva:HMPREF0424_1197

17. 3-oxo-octanoyl-[acyl-carrier protein] synthase, EC 2.3.1.179, 2.3.1.180, 2.3.1.41
   H+ + Hexanoyl-ACP + Malonyl-acyl-carrierprotein- <-> CO2 + 3-oxooctanoyl-acp + ACP  (cytosol)
   Genes: gvg:HMPREF0421_21228 or gva:HMPREF0424_1197

18. (3R)-3-Hydroxyoctanoyl-[acyl-carrier-protein]:NADP+ oxidoreductase, EC 1.1.1.100, 2.3.1.85, 2.3.1.86
   (R)-3-Hydroxyoctanoyl-[acyl-carrier protein] + NADP <-> 3-oxooctanoyl-acp + NADPH + H+  (cytosol)
   Genes: gvg:HMPREF0421_21228 or gva:HMPREF0424_1197

19. 3-oxoacyl-[acyl-carrier-protein] reductase, EC 1.1.1.100
   NADPH + H+ + 3-Oxostearoyl-[acp] <-> NADP + 3-Hydroxystearoyl-[acp]  (cytosol)
   Genes: gvg:HMPREF0421_21228 or gva:HMPREF0424_1197

20. 3-Hydroxyacyl-Thioester Dehydratase, EC 4.2.1.-
   3-Hydroxystearoyl-[acp] <-> (2E)-Octadecenoyl-[acp] + H2O  (cytosol)
   Genes: gvg:HMPREF0421_21228 or gva:HMPREF0424_1197

21. Trans-Octadec-2-Enoyl-[Acyl-Carrier-Protein] Reductase, EC 1.3.1.-, 1.3.1.9
   Stearoyl-[acyl-carrier protein] + NAD <-> NADH + H+ + (2E)-Octadecenoyl-[acp]  (cytosol)
   Genes: gvg:HMPREF0421_21228 or gva:HMPREF0424_1197

22. Trans Dodec-2-Enoyl-[Acp] Reductase, EC 1.3.1.9, 2.3.1.86
   Dodecanoyl-ACP + NAD <-> (2E)-Dodecenoyl-[acp] + NADH + 2 H+  (cytosol)
   Genes: gvg:HMPREF0421_21228 or gva:HMPREF0424_1197

23. Fatty-Acid Synthase, EC 2.3.1.85, 2.3.1.86, 4.2.1.58
   D-3-Hydroxydodecanoyl-[acp] <-> H2O + (2E)-Dodecenoyl-[acp]  (cytosol)
   Genes: gvg:HMPREF0421_21228 or gva:HMPREF0424_1197

24. 2enoyl-acp reductase (c10:0), EC 1.3.1.9, 2.3.1.86
   Decanoyl-ACP + NAD <-> (2E)-Decenoyl-[acp] + NADH + 2 H+  (cytosol)
   Genes: gvg:HMPREF0421_21228 or gva:HMPREF0424_1197

25. Fatty-Acid Synthase, EC 2.3.1.85, 2.3.1.86, 4.2.1.58
   (R)-3-Hydroxydecanoyl-[acyl-carrier protein] <-> H2O + H+ + (2E)-Decenoyl-[acp]  (cytosol)
   Genes: gvg:HMPREF0421_21228 or gva:HMPREF0424_1197

26. Fatty-Acid Synthase, EC 2.3.1.85, 2.3.1.86, 4.2.1.58
   (R)-3-Hydroxyoctanoyl-[acyl-carrier protein] <-> (2E)-Octenoyl-[acp] + H2O  (cytosol)
   Genes: gvg:HMPREF0421_21228 or gva:HMPREF0424_1197

27. Trans Oct-2-Enoyl-[Acp] Reductase, EC 1.3.1.9, 2.3.1.86
   Octanoyl-ACP + NAD <-> NADH + H+ + (2E)-Octenoyl-[acp]  (cytosol)
   Genes: gvg:HMPREF0421_21228 or gva:HMPREF0424_1197

28. Fatty-Acid Synthase, EC 2.3.1.85, 2.3.1.86, 4.2.1.59
   HMA <-> (2E)-Tetradecenoyl-[acp] + H2O  (cytosol)
   Genes: gvg:HMPREF0421_21228 or gva:HMPREF0424_1197

29. C-acyltransferase(decarboxylating, oxoacyl- and enoyl-reducing), EC 1.3.1.9, 2.3.1.86
   NAD + Myristoyl-ACP <-> NADH + 2 H+ + (2E)-Tetradecenoyl-[acp]  (cytosol)
   Genes: gvg:HMPREF0421_21228 or gva:HMPREF0424_1197

30. 2enoyl-acp reductase (c16:0), EC 1.3.1.9, 2.3.1.86
   NAD + hexadecanoyl-acp <-> (2E)-Hexadecenoyl-[acp] + NADH + H+  (cytosol)
   Genes: gvg:HMPREF0421_21228 or gva:HMPREF0424_1197

31. Fatty-Acid Synthase, EC 2.3.1.85, 2.3.1.86, 4.2.1.61
   2 H+ + R-3-hydroxypalmitoyl-acyl-carrierprotein- <-> H2O + (2E)-Hexadecenoyl-[acp]  (cytosol)
   Genes: gvg:HMPREF0421_21228 or gva:HMPREF0424_1197

32. Trans Hex-2-Enoyl-[Acp]-Reductase, EC 1.3.1.9, 2.3.1.86
   Hexanoyl-ACP + NAD <-> (2E)-Hexenoyl-[acp] + NADH + H+  (cytosol)
   Genes: gvg:HMPREF0421_21228 or gva:HMPREF0424_1197

33. Fatty-Acid Synthase, EC 2.3.1.85, 2.3.1.86, 4.2.1.58
   D-3-Hydroxyhexanoyl-[acp] <-> H2O + (2E)-Hexenoyl-[acp]  (cytosol)
   Genes: gvg:HMPREF0421_21228 or gva:HMPREF0424_1197

34. 2enoyl-acp reductase (c4:0), EC 1.3.1.9, 2.3.1.86
   Butyryl-ACP + NAD <-> But-2-enoyl-[acyl-carrier protein] + NADH + 2 H+  (cytosol)
   Genes: gvg:HMPREF0421_21228 or gva:HMPREF0424_1197

35. Crotonoyl-[Acyl-Carrier-Protein] Hydratase, EC 4.2.1.58
   (R)-3-Hydroxybutanoyl-[acyl-carrier protein] <-> H2O + But-2-enoyl-[acyl-carrier protein]  (cytosol)
   Genes: gvg:HMPREF0421_21228 or gva:HMPREF0424_1197

36. Acyl-Coenzyme A Ligase, EC 6.2.1.3
   Palmitate + ATP + CoA -> Palmitoyl-CoA + PPi + AMP + H+  (cytosol)
   Genes: gvh:HMPREF9231_0834 or gvg:HMPREF0421_20805 or gvh:HMPREF9231_0620

Subsystem: Fatty acid biosynthesis